One subsystem of AGORA2 Salmonella enterica subsp enterica serovar Enteritidis str CDC 2010K 1441, a genome-scale metabolic model of Salmonella enterica subsp enterica serovar Enteritidis str CDC 2010K 1441, version 2.01: 24 reactions and 18 genes.

1. oxidoreductase, EC 1.14.13.-
   2-Octaprenyl-3-methyl-6-methoxy-1,4-benzoquinone + NADPH + O2 -> H2O + NADP+ + 2-Octaprenyl-3-methyl-5-hydroxy-6-methoxy-1,4-benzoquinone  (cytosol)
   Genes: 882878.3.2036_16.peg
   MetaNetX MNXR60025

2. 3-demethylubiquinone-9 3-o-methyltransferase, EC 2.1.1.64
   S-Adenosyl-L-methionine + 2-Octaprenyl-3-methyl-5-hydroxy-6-methoxy-1,4-benzoquinone <-> S-Adenosyl-L-homocysteine + Ubiquinone-8  (cytosol)
   Genes: 882878.3.2288_11.peg or 882878.3.2288_11.peg or 882878.3.409_11.peg or 882878.3.409_11.peg
   MetaNetX MNXR85363

3. S-adenosylmethione:2-demthylmenaquinone methyltransferase (menaquinone 8)
   2-Demethylmenaquinone 8 + S-Adenosyl-L-methionine <-> S-Adenosyl-L-homocysteine + H+ + Menaquinone 8  (cytosol)
   Genes: 882878.3.185.peg
   MetaNetX MNXR68360

4. S-adenosylmethione:2-demthylmenaquinole methyltransferase (menaquinone 8), EC 2.1.1.163
   2-Demethylmenaquinol 8 + S-Adenosyl-L-methionine -> S-Adenosyl-L-homocysteine + H+ + Menaquinol 8  (cytosol)
   MetaNetX MNXR710

5. Chorismate pyruvate lyase, EC 4.1.3.40
   chorismate -> 4-hydroxybenzoate + Pyruvate  (cytosol)
   Genes: 882878.3.1500_1.peg
   MetaNetX MNXR1161

6. Hydroxybenzoate octaprenyltransferase, EC 2.5.1.39
   4-hydroxybenzoate + all-trans-Octaprenyl diphosphate -> 3-Octaprenyl-4-hydroxybenzoate + Diphosphate  (cytosol)
   Genes: 882878.3.1501_4.peg
   MetaNetX MNXR55621

7. Octaprenyl-hydroxybenzoate decarboxylase, EC 4.1.1.-
   3-Octaprenyl-4-hydroxybenzoate + H+ -> 2-Octaprenylphenol + CO2  (cytosol)
   Genes: 882878.3.177_6.peg
   MetaNetX MNXR3978

8. R04987, EC 1.14.13.-
   2-Octaprenylphenol + H+ + NADPH + O2 -> 2-Octaprenyl-6-hydroxyphenol + H2O + NADP+  (cytosol)
   Genes: 882878.3.2929.peg
   MetaNetX MNXR15867

9. 2-octaprenyl-6-hydroxyphenol methylase, EC 2.1.1.222, 2.1.1.64
   2-Octaprenyl-6-hydroxyphenol + S-Adenosyl-L-methionine -> 2-Octaprenyl-6-methoxyphenol + S-Adenosyl-L-homocysteine + H+  (cytosol)
   Genes: 882878.3.2288_11.peg or 882878.3.2288_11.peg or 882878.3.409_11.peg or 882878.3.409_11.peg
   MetaNetX MNXR3953

10. 2-octaprenyl-6-methoxyphenol hydroxylase, EC 1.14.13.-
   2-Octaprenyl-6-methoxyphenol + O2 -> 2-Octaprenyl-6-methoxy-1,4-benzoquinone + H2O  (cytosol)
   Genes: 882878.3.2930.peg
   MetaNetX MNXR80794

11. 2-octaprenyl-6-methoxyphenol hydroxylase (anaerobic), EC 1.14.13.-
   2-Octaprenyl-6-methoxyphenol + 2 ATP + 3 H2O + NAD+ -> 2-Octaprenyl-6-methoxy-1,4-benzoquinol + 2 ADP + 3 H+ + NADH + 2 phosphate  (cytosol)

12. 2-Octaprenyl-6-methoxy-benzoquinol methylase, EC 2.1.1.201
   2-Octaprenyl-6-methoxy-1,4-benzoquinol + S-Adenosyl-L-methionine -> 2-Octaprenyl-3-methyl-6-methoxy- 1,4-benzoquinol + S-Adenosyl-L-homocysteine + H+  (cytosol)
   MetaNetX MNXR69584

13. 2-Octaprenyl-3-methyl-6-methoxy-1,4-benzoquinol hydroxylase (anaerobic), EC 1.14.13.-
   2-Octaprenyl-3-methyl-6-methoxy- 1,4-benzoquinol + 2 ATP + 3 H2O + NAD+ -> 2-Octaprenyl-3-methyl-5-hydroxy-6-methoxy-1,4-benzoquinol + 2 ADP + 3 H+ + NADH + 2 phosphate  (cytosol)
   MetaNetX MNXR69587

14. 3-Dimethylubiquinonol 3-methyltransferase, EC 2.1.1.64
   2-Octaprenyl-3-methyl-5-hydroxy-6-methoxy-1,4-benzoquinol + S-Adenosyl-L-methionine -> S-Adenosyl-L-homocysteine + H+ + Ubiquinol-8  (cytosol)
   MetaNetX MNXR1632

15. 2-Octaprenylphenol hydroxylase (anaerobic)
   2-Octaprenylphenol + 2 ATP + 3 H2O + NAD+ -> 2-Octaprenyl-6-hydroxyphenol + 2 ADP + 3 H+ + NADH + 2 phosphate  (cytosol)
   MetaNetX MNXR3981

16. isochorismate synthase, EC 5.4.99.6
   chorismate <-> Isochorismate  (cytosol)
   Genes: 882878.3.2323.peg
   MetaNetX MNXR3070

17. 2-succinyl-5-enolpyruvyl-6-hydroxy-3-cyclohexene-1-carboxylic-acid synthase, EC 2.2.1.9
   2-Oxoglutarate + H+ + Isochorismate -> 2-Succinyl-5-enolpyruvyl-6-hydroxy-3-cyclohexene-1-carboxylate + CO2  (cytosol)
   Genes: 882878.3.2322.peg
   MetaNetX MNXR57284

18. 2-succinyl-6-hydroxy-2,4-cyclohexadiene-1-carboxylate synthase, EC 4.2.99.20
   2-Succinyl-5-enolpyruvyl-6-hydroxy-3-cyclohexene-1-carboxylate -> 2-Succinyl-6-hydroxy-2,4-cyclohexadiene-1-carboxylate + Pyruvate  (cytosol)
   Genes: 882878.3.2321.peg
   MetaNetX MNXR57288

19. O-succinylbenzoate-CoA synthase, EC 4.2.1.-
   2-Succinyl-6-hydroxy-2,4-cyclohexadiene-1-carboxylate -> H2O + o-Succinylbenzoate  (cytosol)
   Genes: 882878.3.2319.peg
   MetaNetX MNXR4945

20. o-succinylbenzoate-CoA ligase, EC 6.2.1.26
   ATP + CoA + o-Succinylbenzoate -> AMP + Diphosphate + O-Succinylbenzoyl-CoA  (cytosol)
   Genes: 882878.3.2318.peg
   MetaNetX MNXR4944

21. 1,4-dihydroxy-2-naphthoyl-CoA synthase
   H+ + O-Succinylbenzoyl-CoA -> 1,4-Dihydroxy-2-naphthoyl-CoA + H2O  (cytosol)
   Genes: SEEE1441_RS34880

22. 1,4-dihydroxy-2-naphthoyl-CoA hydrolase
   1,4-Dihydroxy-2-naphthoyl-CoA + H2O -> CoA + 1,4-Dihydroxy-2-naphthoate + H+  (cytosol)
   Genes: 882878.3.3488.peg

23. 1,4-dihydroxy-2-naphthoate octaprenyltransferase
   1,4-Dihydroxy-2-naphthoate + all-trans-Octaprenyl diphosphate -> 2-Demethylmenaquinone 8 + CO2 + H+ + Diphosphate  (cytosol)
   Genes: 882878.3.2156.peg

24. naphthoate synthase, EC 4.1.3.36
   O-Succinylbenzoyl-CoA -> CoA + 1,4-Dihydroxy-2-naphthoate  (cytosol)
   Genes: 882878.3.2320.peg
   MetaNetX MNXR3857

Genes: 882878.3.2036_16.peg, 882878.3.2930.peg, 882878.3.185.peg, 882878.3.1500_1.peg, 882878.3.2156.peg, SEEE1441_RS34880, 882878.3.2288_11.peg, 882878.3.409_11.peg, 882878.3.1501_4.peg, 882878.3.2323.peg, 882878.3.3488.peg, 882878.3.2929.peg, 882878.3.2320.peg, 882878.3.177_6.peg, 882878.3.2322.peg, 882878.3.2321.peg, 882878.3.2318.peg, 882878.3.2319.peg

Subsystem: Ubiquinone and other terpenoid-quinone biosynthesis